A KEGG organism pathway
Organism: Hyphomicrobium sp. MC1 (Prokaryotes > Bacteria > Alphaproteobacteria > Hyphomicrobium)
The steps and any description are KEGG's general ones. This genome's genes are matched to them by orthology.

[Reaction sequence 1]
Step 1: Pyruvate => (S)-2-Acetolactate. (S)-2-Acetolactate + CO2 <=> 2 Pyruvate (R00226, EC 2.2.1.6). Catalysed by acetolactate synthase I/II/III large subunit: ilvI (HYPMC_1458); acetolactate synthase I/III small subunit: ilvH (HYPMC_1461).
Step 2: (S)-2-Acetolactate <=> 3-Hydroxy-3-methyl-2-oxobutanoic acid (R05071, EC 1.1.1.86). Catalysed by ketol-acid reductoisomerase: ilvC (HYPMC_1464).
Step 3: 3-Hydroxy-3-methyl-2-oxobutanoic acid => (R)-2,3-Dihydroxy-3-methylbutanoate. (R)-2,3-Dihydroxy-3-methylbutanoate + NADP+ <=> 3-Hydroxy-3-methyl-2-oxobutanoic acid + NADPH + H+ (R04440, EC 1.1.1.86). Catalysed by ketol-acid reductoisomerase: ilvC.
* Alternative to steps 2-3: (S)-2-Acetolactate => (R)-2,3-Dihydroxy-3-methylbutanoate. (R)-2,3-Dihydroxy-3-methylbutanoate + NADP+ <=> (S)-2-Acetolactate + NADPH + H+ (R04439, EC 1.1.1.86). Catalysed by ketol-acid reductoisomerase: ilvC.
Step 4: (R)-2,3-Dihydroxy-3-methylbutanoate => 3-Methyl-2-oxobutanoic acid. (R)-2,3-Dihydroxy-3-methylbutanoate <=> 3-Methyl-2-oxobutanoic acid + H2O (R04441, EC 4.2.1.9). Catalysed by dihydroxy-acid dehydratase: HYPMC_2698, ilvD (HYPMC_2712).
Step 5: 3-Methyl-2-oxobutanoic acid <=> L-Valine. L-Valine + 2-Oxoglutarate <=> 3-Methyl-2-oxobutanoic acid + L-Glutamate (R01214, EC 2.6.1.42). Catalysed by branched-chain amino acid aminotransferase: HYPMC_0944.
Step 6: New starting compound: 2-Oxobutanoate => (S)-2-Aceto-2-hydroxybutanoate. Pyruvate + 2-Oxobutanoate <=> (S)-2-Aceto-2-hydroxybutanoate + CO2 (R08648, EC 2.2.1.6). Catalysed by acetolactate synthase I/II/III large subunit: ilvI; acetolactate synthase I/III small subunit: ilvH.
Step 7: (S)-2-Aceto-2-hydroxybutanoate <=> (R)-3-Hydroxy-3-methyl-2-oxopentanoate (R05069, EC 1.1.1.86). Catalysed by ketol-acid reductoisomerase: ilvC.
Step 8: (R)-3-Hydroxy-3-methyl-2-oxopentanoate => (R)-2,3-Dihydroxy-3-methylpentanoate. (R)-2,3-Dihydroxy-3-methylpentanoate + NADP+ <=> (R)-3-Hydroxy-3-methyl-2-oxopentanoate + NADPH + H+ (R05068, EC 1.1.1.86). Catalysed by ketol-acid reductoisomerase: ilvC.
Step 9: (R)-2,3-Dihydroxy-3-methylpentanoate => (S)-3-Methyl-2-oxopentanoic acid. (R)-2,3-Dihydroxy-3-methylpentanoate <=> (S)-3-Methyl-2-oxopentanoic acid + H2O (R05070, EC 4.2.1.9). Catalysed by dihydroxy-acid dehydratase: HYPMC_2698, ilvD.
Step 10: (S)-3-Methyl-2-oxopentanoic acid <=> L-Isoleucine. L-Isoleucine + 2-Oxoglutarate <=> (S)-3-Methyl-2-oxopentanoic acid + L-Glutamate (R02199, EC 2.6.1.42). Catalysed by branched-chain amino acid aminotransferase: HYPMC_0944.

[Reaction sequence 2]
Step 1: Oxaloacetate + Acetyl-CoA => Citrate. Citrate + CoA <=> Acetyl-CoA + H2O + Oxaloacetate (R00351, EC 2.3.3.1). Catalysed by citrate synthase: gltA (HYPMC_2859).
Step 2: Citrate => Isocitrate. Citrate <=> cis-Aconitate + H2O (R01325, EC 4.2.1.3). Catalysed by aconitate hydratase: acnA (HYPMC_4584). Then: Isocitrate <=> cis-Aconitate + H2O (R01900, EC 4.2.1.3). Catalysed by aconitate hydratase: acnA. Alternatively: Citrate <=> Isocitrate (R01324, EC 4.2.1.3). Catalysed by aconitate hydratase: acnA.
Step 3: Isocitrate => 2-Oxoglutarate. Isocitrate + NADP+ <=> Oxalosuccinate + NADPH + H+ (R01899, EC 1.1.1.42). Catalysed by isocitrate dehydrogenase: icd (HYPMC_1404). Then: Oxalosuccinate <=> 2-Oxoglutarate + CO2 (R00268, EC 1.1.1.42). Catalysed by isocitrate dehydrogenase: icd. Alternatively: Isocitrate + NADP+ <=> 2-Oxoglutarate + CO2 + NADPH + H+ (R00267, EC 1.1.1.42). Catalysed by isocitrate dehydrogenase: icd.

[Reaction sequence 3]
Step 1: L-Glutamate => N-Acetyl-L-glutamate. Acetyl-CoA + L-Glutamate <=> CoA + N-Acetyl-L-glutamate (R00259, EC 2.3.1.1). Catalysed by glutamate N-acetyltransferase / amino-acid N-acetyltransferase: argJ (HYPMC_4428).
Step 2: N-Acetyl-L-glutamate => N-Acetyl-L-glutamate 5-phosphate. ATP + N-Acetyl-L-glutamate <=> ADP + N-Acetyl-L-glutamate 5-phosphate (R02649, EC 2.7.2.8). Catalysed by acetylglutamate kinase: argB (HYPMC_4879).
Step 3: N-Acetyl-L-glutamate 5-phosphate => N-Acetyl-L-glutamate 5-semialdehyde. N-Acetyl-L-glutamate 5-semialdehyde + Orthophosphate + NADP+ <=> N-Acetyl-L-glutamate 5-phosphate + NADPH + H+ (R03443, EC 1.2.1.38). Catalysed by N-acetyl-gamma-glutamyl-phosphate reductase: argC (HYPMC_2611).
Step 4: N-Acetyl-L-glutamate 5-semialdehyde => N-Acetylornithine. N-Acetylornithine + 2-Oxoglutarate <=> N-Acetyl-L-glutamate 5-semialdehyde + L-Glutamate (R02283, EC 2.6.1.11). Catalysed by acetylornithine/N-succinyldiaminopimelate aminotransferase: argD (HYPMC_0025).
Step 5: N-Acetylornithine => L-Ornithine. N-Acetylornithine + H2O <=> Acetate + L-Ornithine (R00669, EC 3.5.1.16). Catalysed by acetylornithine deacetylase: argE (HYPMC_0029), HYPMC_3543, HYPMC_3961. Alternatively: N-Acetylornithine + L-Glutamate <=> L-Ornithine + N-Acetyl-L-glutamate (R02282, EC 2.3.1.35). Catalysed by glutamate N-acetyltransferase / amino-acid N-acetyltransferase: argJ.

[Reaction sequence 4]
Step 1: 3-Methyl-2-oxobutanoic acid + Acetyl-CoA => alpha-Isopropylmalate. alpha-Isopropylmalate + CoA <=> Acetyl-CoA + 3-Methyl-2-oxobutanoic acid + H2O (R01213, EC 2.3.3.13). Catalysed by 2-isopropylmalate synthase: leuA (HYPMC_1471), HYPMC_2206.
Step 2: alpha-Isopropylmalate => (2R,3S)-3-Isopropylmalate. alpha-Isopropylmalate <=> 2-Isopropylmaleate + H2O (R03968, EC 4.2.1.33). Catalysed by 3-isopropylmalate/(R)-2-methylmalate dehydratase large subunit: leuC (HYPMC_4683); 3-isopropylmalate/(R)-2-methylmalate dehydratase small subunit: leuD (HYPMC_4678). Then: (2R,3S)-3-Isopropylmalate <=> 2-Isopropylmaleate + H2O (R04001, EC 4.2.1.33). Catalysed by 3-isopropylmalate/(R)-2-methylmalate dehydratase large subunit: leuC; 3-isopropylmalate/(R)-2-methylmalate dehydratase small subunit: leuD.
Step 3: (2R,3S)-3-Isopropylmalate => 4-Methyl-2-oxopentanoate. (2R,3S)-3-Isopropylmalate + NAD+ <=> (2S)-2-Isopropyl-3-oxosuccinate + NADH + H+ (R04426, EC 1.1.1.85). Catalysed by 3-isopropylmalate dehydrogenase: leuB (HYPMC_4633). Then: 4-Methyl-2-oxopentanoate + CO2 <=> (2S)-2-Isopropyl-3-oxosuccinate (R01652). Non-enzymatic.

[Reaction sequence 5 (genes listed for only part of it)]
Step 1: Pyruvate => (R)-2-Methylmalate. Reaction R07399. No gene is listed for this step.
Step 2: (R)-2-Methylmalate => 2-Methylmaleate. (R)-2-Methylmalate <=> 2-Methylmaleate + H2O (R03896, EC 4.2.1.35). Catalysed by 3-isopropylmalate/(R)-2-methylmalate dehydratase large subunit: leuC; 3-isopropylmalate/(R)-2-methylmalate dehydratase small subunit: leuD.
Step 3: 2-Methylmaleate => D-erythro-3-Methylmalate. 2-Methylmaleate + H2O <=> D-erythro-3-Methylmalate (R03898, EC 4.2.1.35). Catalysed by 3-isopropylmalate/(R)-2-methylmalate dehydratase large subunit: leuC; 3-isopropylmalate/(R)-2-methylmalate dehydratase small subunit: leuD.
Step 4: D-erythro-3-Methylmalate => 2-Oxobutanoate. 2-Oxobutanoate + CO2 + NADH + H+ <=> D-erythro-3-Methylmalate + NAD+ (R00994, EC 1.1.1.85). Catalysed by 3-isopropylmalate dehydrogenase: leuB.

[Further reactions]
* L-Aspartate => 4-Phospho-L-aspartate. ATP + L-Aspartate <=> ADP + 4-Phospho-L-aspartate (R00480, EC 2.7.2.4). Catalysed by aspartate kinase: ask (HYPMC_4903).
* 4-Phospho-L-aspartate => L-Aspartate 4-semialdehyde. L-Aspartate 4-semialdehyde + Orthophosphate + NADP+ <=> 4-Phospho-L-aspartate + NADPH + H+ (R02291, EC 1.2.1.11). Catalysed by aspartate-semialdehyde dehydrogenase: asdB (HYPMC_4629).
* Links 2-Oxoglutarate + L-Phenylalanine and L-Glutamate + Phenylpyruvate. L-Phenylalanine + 2-Oxoglutarate <=> Phenylpyruvate + L-Glutamate (R00694, EC 2.6.1.1). Catalysed by aspartate aminotransferase: aatA (HYPMC_0970).
* Links 2-Oxoglutarate + L-Tyrosine and L-Glutamate + 3-(4-Hydroxyphenyl)pyruvate. L-Tyrosine + 2-Oxoglutarate <=> 3-(4-Hydroxyphenyl)pyruvate + L-Glutamate (R00734, EC 2.6.1.1). Catalysed by aspartate aminotransferase: aatA.
* 2-Oxoglutarate => Succinyl-CoA. 2-Oxoglutarate + CoA + NAD+ <=> Succinyl-CoA + CO2 + NADH + H+ (R08549, EC 1.2.1.105). Catalysed by 2-oxoglutarate dehydrogenase E1 component: sucA (HYPMC_4525); dihydrolipoyl dehydrogenase: lpdA (HYPMC_0538), lpd (HYPMC_4522); 2-oxoglutarate dehydrogenase E2 component (dihydrolipoamide succinyltransferase): sucB (HYPMC_4524).
* 2-Oxoadipate => Glutaryl-CoA. 2-Oxoadipate + CoA + NAD+ <=> Glutaryl-CoA + CO2 + NADH + H+ (R01933, EC 1.2.1.-). Catalysed by dihydrolipoyl dehydrogenase: lpdA, lpd; 2-oxoglutarate dehydrogenase E2 component (dihydrolipoamide succinyltransferase): sucB.
* Pyruvate => Acetyl-CoA. Pyruvate + CoA + NAD+ <=> Acetyl-CoA + CO2 + NADH + H+ (R00209, EC 1.2.1.104). Catalysed by pyruvate dehydrogenase E1 component: aceE (HYPMC_0536); dihydrolipoyl dehydrogenase: lpdA, lpd; pyruvate dehydrogenase E2 component (dihydrolipoyllysine-residue acetyltransferase): pdhB (HYPMC_0537).
* 3-Methyl-2-oxobutanoic acid => 2-Methylpropanoyl-CoA. 3-Methyl-2-oxobutanoic acid + CoA + NAD+ <=> 2-Methylpropanoyl-CoA + CO2 + NADH + H+ (R01210, EC 1.2.1.25). Catalysed by dihydrolipoyl dehydrogenase: lpdA, lpd.
* 2-Oxobutanoate <=> (S)-2-Aminobutanoate. (S)-2-Aminobutanoate + 2-Oxoglutarate <=> 2-Oxobutanoate + L-Glutamate (R10991, EC 2.6.1.42). Catalysed by branched-chain amino acid aminotransferase: HYPMC_0944.
* (S)-3-Methyl-2-oxopentanoic acid => (S)-2-Methylbutanoyl-CoA. (S)-3-Methyl-2-oxopentanoic acid + CoA + NAD+ <=> (S)-2-Methylbutanoyl-CoA + CO2 + NADH + H+ (R03171, EC 1.2.1.25). Catalysed by dihydrolipoyl dehydrogenase: lpdA, lpd.
* Oxaloacetate <=> L-Aspartate. L-Aspartate + 2-Oxoglutarate <=> Oxaloacetate + L-Glutamate (R00355, EC 2.6.1.1). Catalysed by aspartate aminotransferase: aatA.
* alpha-Isopropylmalate => (2R,3S)-3-Isopropylmalate. (2R,3S)-3-Isopropylmalate <=> alpha-Isopropylmalate (R10170, EC 4.2.1.33). Catalysed by 3-isopropylmalate/(R)-2-methylmalate dehydratase large subunit: leuC; 3-isopropylmalate/(R)-2-methylmalate dehydratase small subunit: leuD.
* (2R,3S)-3-Isopropylmalate => 4-Methyl-2-oxopentanoate. (2R,3S)-3-Isopropylmalate + NAD+ <=> 4-Methyl-2-oxopentanoate + CO2 + NADH + H+ (R10052, EC 1.1.1.85). Catalysed by 3-isopropylmalate dehydrogenase: leuB.
* 4-Methyl-2-oxopentanoate <=> L-Leucine. L-Leucine + 2-Oxoglutarate <=> 4-Methyl-2-oxopentanoate + L-Glutamate (R01090, EC 2.6.1.42). Catalysed by branched-chain amino acid aminotransferase: HYPMC_0944.
* 4-Methyl-2-oxopentanoate => 3-Methylbutanoyl-CoA. 4-Methyl-2-oxopentanoate + CoA + NAD+ <=> 3-Methylbutanoyl-CoA + CO2 + NADH + H+ (R01651, EC 1.2.1.25). Catalysed by dihydrolipoyl dehydrogenase: lpdA, lpd.
* L-Alanine <=> Pyruvate. L-Alanine + Glyoxylate <=> Pyruvate + Glycine (R00369, EC 2.6.1.44). Catalysed by alanine-glyoxylate transaminase / serine-glyoxylate transaminase / serine-pyruvate transaminase: sga (HYPMC_3870), sga (HYPMC_4396).
* 2-(2'-Methylthio)ethylmalic acid <=> 3-(2'-Methylthio)ethylmalic acid (R08620, EC 4.2.1.170). Catalysed by 3-isopropylmalate/(R)-2-methylmalate dehydratase large subunit: leuC.
* Links 2-Oxo-5-methylthiopentanoic acid and Homomethionine. 2-Oxo-5-methylthiopentanoic acid + L-Amino acid <=> Homomethionine + 2-Oxo acid (R08622, EC 2.6.1.-). Catalysed by branched-chain amino acid aminotransferase: HYPMC_0944.
* 2-(3'-Methylthio)propylmalic acid <=> 3-(3'-Methylthio)propylmalic acid (R08624, EC 4.2.1.170). Catalysed by 3-isopropylmalate/(R)-2-methylmalate dehydratase large subunit: leuC.
* Links 2-Oxo-6-methylthiohexanoic acid and Dihomomethionine. 2-Oxo-6-methylthiohexanoic acid + L-Amino acid <=> Dihomomethionine + 2-Oxo acid (R08626, EC 2.6.1.-). Catalysed by branched-chain amino acid aminotransferase: HYPMC_0944.
* 2-(4'-Methylthio)butylmalic acid <=> 3-(4'-Methylthio)butylmalic acid (R08628, EC 4.2.1.170). Catalysed by 3-isopropylmalate/(R)-2-methylmalate dehydratase large subunit: leuC.
* 2-(5'-Methylthio)pentylmalic acid <=> 3-(5'-Methylthio)pentylmalic acid (R08634, EC 4.2.1.170). Catalysed by 3-isopropylmalate/(R)-2-methylmalate dehydratase large subunit: leuC.
* 2-(6'-Methylthio)hexylmalic acid <=> 3-(6'-Methylthio)hexylmalic acid (R08641, EC 4.2.1.170). Catalysed by 3-isopropylmalate/(R)-2-methylmalate dehydratase large subunit: leuC.
* 2-(7'-Methylthio)heptylmalic acid <=> 3-(7'-Methylthio)heptylmalic acid (R08645, EC 4.2.1.170). Catalysed by 3-isopropylmalate/(R)-2-methylmalate dehydratase large subunit: leuC.

The pathway described above: 2-Oxocarboxylic acid metabolism - Hyphomicrobium sp. MC1
KEGG pathway hmc01210
Class: Pathway map

[Modules complete in this genome]
* Valine/isoleucine biosynthesis, pyruvate => valine / 2-oxobutanoate => isoleucine (M00019)
* Ornithine biosynthesis, glutamate => ornithine (M00028)
* Citrate cycle, first carbon oxidation, oxaloacetate => 2-oxoglutarate (M00010)
* Citrate cycle, second carbon oxidation, 2-oxoglutarate => oxaloacetate (M00011)
* Leucine biosynthesis, 2-oxoisovalerate => 2-oxoisocaproate (M00432)
* Pyruvate oxidation, pyruvate => acetyl-CoA (M00307)
